Oxidative Phosphorylation in an organism or community that the file does not name
Subsystem of smallmodel (opencobra/cobratoolbox), a genome-scale metabolic model of an organism or community that the file does not name. It holds 5 reactions.
The model file names no subsystems; reactions are grouped by the subsystem or pathway that their identifiers have in BiGG, VMH, KEGG or MetaCyc, so a group may be only a fragment of its pathway.

- H2O + Diphosphate → 2 Phosphate in the mitochondrion. Inorganic Diphosphatase (EC 3.6.1.1), no gene assigned.
- Ubiquinone-10 [mitochondrion] + Glycerol 3-phosphate [cytosol] → Dihydroxyacetone phosphate [cytosol] + Ubiquinol-10 [mitochondrion]. Sn-Glycerol-3-Phosphate: (Acceptor) 2-Oxidoreductase, no gene assigned.
- FADH2 + Ubiquinone-10 → FAD + Ubiquinol-10 in the mitochondrion. Complex Ii Reaction for Respiratory Chain, no gene assigned.
- ADP C10H12N5O10P2 + Phosphate → H2O + ATP C10H12N5O13P3 in the mitochondrion. ATP synthase (four protons for one ATP), no gene assigned.
- NADH + Ubiquinone-10 → NAD+ + Ubiquinol-10 in the mitochondrion. NADH2 u10mi, no gene assigned.